Biosynthesis of various antibiotics - Bacillus amyloliquefaciens LFB112
KEGG pathway bamf00998
Organism: Bacillus amyloliquefaciens LFB112 (Prokaryotes > Bacteria > Bacilli > Bacillus)
The steps and any description are KEGG's general ones. This genome's genes are matched to them by orthology.
Class: Metabolism > Biosynthesis of other secondary metabolites

## Bacilysin biosynthesis, prephenate => bacilysin (module M00787, complete in this genome)
1. Prephenate => 3-[(4R)-4-Hydroxycyclohexa-1,5-dien-1-yl]-2-oxopropanoate. Prephenate <=> 3-[(4R)-4-Hydroxycyclohexa-1,5-dien-1-yl]-2-oxopropanoate + CO2 (R10934, EC 4.1.1.100). Catalysed by prephenate decarboxylase: U722_18660.
2. 3-[(4R)-4-Hydroxycyclohexa-1,5-dien-1-yl]-2-oxopropanoate <=> 3-[(1E,4R)-4-Hydroxycyclohex-2-en-1-ylidene]-2-oxopropanoate (R11065, EC 5.3.3.19). Catalysed by 3-[(4R)-4-hydroxycyclohexa-1,5-dien-1-yl]-2-oxopropanoate isomerase: U722_18655.
3. 3-[(1E,4R)-4-Hydroxycyclohex-2-en-1-ylidene]-2-oxopropanoate => (3E)-3-[(1R,5R,6S)-5-Hydroxy-7-oxabicyclo[4.1.0]heptan-2-ylidene]-2-oxopropanoate. Reaction R11066. No gene is listed for this step.
4. (3E)-3-[(1R,5R,6S)-5-Hydroxy-7-oxabicyclo[4.1.0]heptan-2-ylidene]-2-oxopropanoate => 3-[(1R,2S,5R,6S)-5-Hydroxy-7-oxabicyclo[4.1.0]heptan-2-yl]-2-oxopropanoate. (3E)-3-[(1R,5R,6S)-5-Hydroxy-7-oxabicyclo[4.1.0]heptan-2-ylidene]-2-oxopropanoate + NADH + H+ <=> 3-[(1R,2S,5R,6S)-5-Hydroxy-7-oxabicyclo[4.1.0]heptan-2-yl]-2-oxopropanoate + NAD+ (R11067). Catalysed by bacilysin biosynthesis oxidoreductase BacG: U722_18630.
5. 3-[(1R,2S,5R,6S)-5-Hydroxy-7-oxabicyclo[4.1.0]heptan-2-yl]-2-oxopropanoate => L-Dihydroanticapsin. 3-[(1R,2S,5R,6S)-5-Hydroxy-7-oxabicyclo[4.1.0]heptan-2-yl]-2-oxopropanoate + L-Phenylalanine <=> L-Dihydroanticapsin + Phenylpyruvate (R11068). Catalysed by bacilysin biosynthesis transaminase BacF: U722_18635.
6. L-Dihydroanticapsin => L-Anticapsin. L-Dihydroanticapsin + NAD+ <=> L-Anticapsin + NADH + H+ (R10917, EC 1.1.1.385). Catalysed by dihydroanticapsin dehydrogenase: U722_18650.
7. L-Anticapsin => Bacilysin. L-Anticapsin + L-Alanine + ATP <=> Bacilysin + Orthophosphate + ADP (R11064, EC 6.3.2.49). Catalysed by L-alanine-L-anticapsin ligase: U722_18645.

## Further reactions
* Anthraniloyl-CoA => 2-Methylquinolin-4-ol. Anthraniloyl-CoA + 2 Malonyl-CoA <=> 2-Methylquinolin-4-ol + 3 CO2 + 3 CoA (R12049, EC 2.3.1.-). Catalysed by acyl carrier protein: U722_08355, U722_12020.

## Modules complete in this genome
* Bacilysin biosynthesis, prephenate => bacilysin (M00787)
